One subsystem of model_Cauris2020 (icakin/Candidas), a genome-scale metabolic model of an organism or community that the file does not name: 28 reactions and 24 genes.

1. Chorismate => 4-Hydroxybenzoate + Pyruvate, EC 4.1.3.40
   C00251_Chorismate → C00022_Pyruvate + C00156_4-Hydroxybenzoate  (cytoplasmic)

2. all-trans-Hexaprenyl diphosphate + 4-Hydroxybenzoate <=> 3-Hexaprenyl-4-hydroxybenzoate + Diphosphate, EC 2.5.1.39
   C01230_all-trans-Hexaprenyl diphosphate + C00156_4-Hydroxybenzoate ⇌ C13425_3-Hexaprenyl-4-hydroxybenzoate + C00013_Diphosphate  (cytoplasmic)
   Genes: XP_085450702.1

3. all-trans-Octaprenyl diphosphate + 4-Hydroxybenzoate => 3-Octaprenyl-4-hydroxybenzoate + Diphosphate, EC 2.5.1.39
   C04146_all-trans-Octaprenyl diphosphate + C00156_4-Hydroxybenzoate → C00013_Diphosphate + C05809_3-Octaprenyl-4-hydroxybenzoate  (cytoplasmic)
   Genes: XP_085450702.1

4. 2-Hexaprenyl-6-methoxyphenol + Oxygen <=> 2-Hexaprenyl-6-methoxy-1,4-benzoquinone + H2O
   C05802_2-Hexaprenyl-6-methoxyphenol + C00007_Oxygen ⇌ C05803_2-Hexaprenyl-6-methoxy-1,4-benzoquinone + C00001  (cytoplasmic)

5. 2-Polyprenyl-3-methyl-6-methoxy-1,4-benzoquinone + Oxygen <=> 2-Polyprenyl-3-methyl-5-hydroxy-6-methoxy-1,4-benzoquinone + Acceptor + H2O, EC 1.14.99.60
   C00007_Oxygen + C17561_2-Polyprenyl-3-methyl-6-methoxy-1,4-benzoquinone + 2 C00080_H+ ⇌ C17562_2-Polyprenyl-3-methyl-5-hydroxy-6-methoxy-1,4-benzoquinone + C00001  (cytoplasmic)

6. 2-Polyprenyl-6-methoxyphenol + Oxygen <=> 2-Polyprenyl-6-methoxy-1,4-benzoquinone + H2O
   C00007_Oxygen + C17552_2-Polyprenyl-6-methoxyphenol ⇌ C17560_2-Polyprenyl-6-methoxy-1,4-benzoquinone + C00001  (cytoplasmic)

7. 2-Hexaprenyl-6-methoxy-1,4-benzoquinone + S-Adenosyl-L-methionine <=> 2-Hexaprenyl-3-methyl-6-methoxy-1,4-benzoquinone + S-Adenosyl-L-homocysteine, EC 2.1.1.201
   C00019_S-Adenosyl-L-methionine + C05803_2-Hexaprenyl-6-methoxy-1,4-benzoquinone ⇌ C05804_2-Hexaprenyl-3-methyl-6-methoxy-1,4-benzoquinone + C00021_S-Adenosyl-L-homocysteine  (cytoplasmic)
   Genes: XP_085452032.1 or XP_085452734.1 or XP_085452745.1 or XP_085453159.1 or XP_085453181.1 or XP_085453724.1 or XP_085454129.1 or XP_085454277.1 or XP_085454330.1 or XP_085454636.1 or XP_085454643.1 or XP_085454829.1 or XP_085455300.1 or XP_085455431.1

8. S-Adenosyl-L-methionine + 3-Hexaprenyl-4,5-dihydroxybenzoate <=> S-Adenosyl-L-homocysteine + 3-Hexaprenyl-4-hydroxy-5-methoxybenzoate + H+, EC 2.1.1.114
   C00019_S-Adenosyl-L-methionine + C05200_3-Hexaprenyl-4,5-dihydroxybenzoate ⇌ C05313_3-Hexaprenyl-4-hydroxy-5-methoxybenzoate + C00080_H+ + C00021_S-Adenosyl-L-homocysteine  (cytoplasmic)
   Genes: XP_085452032.1 or XP_085452734.1 or XP_085452745.1 or XP_085453159.1 or XP_085453181.1 or XP_085453724.1 or XP_085454129.1 or XP_085454277.1 or XP_085454330.1 or XP_085454636.1 or XP_085454643.1 or XP_085454829.1 or XP_085455431.1

9. Menaquinone + H+ + NADH <=> Menaquinol + NAD+, EC 1.6.5.2
   C00004_NADH + C00080_H+ + C00828_Menaquinone ⇌ C00003_NAD+ + C05819_Menaquinol  (cytoplasmic)
   Genes: XP_085451420.1 or XP_085451421.1 or XP_085451422.1

10. Phylloquinone + NADH + H+ <=> Phylloquinol + NAD+, EC 1.6.5.2
   C00004_NADH + C00080_H+ + C02059_Phylloquinone ⇌ C03313_Phylloquinol + C00003_NAD+  (cytoplasmic)
   Genes: XP_085451420.1 or XP_085451421.1 or XP_085451422.1

11. 2-Octaprenyl-6-hydroxyphenol + S-Adenosyl-L-methionine <=> 2-Octaprenyl-6-methoxyphenol + S-Adenosyl-L-homocysteine, EC 2.1.1.222
   C00019_S-Adenosyl-L-methionine + C05811_2-Octaprenyl-6-hydroxyphenol ⇌ C00021_S-Adenosyl-L-homocysteine + C05812_2-Octaprenyl-6-methoxyphenol  (mitochondria)
   Genes: XP_085452032.1 or XP_085452734.1 or XP_085452745.1 or XP_085453159.1 or XP_085453181.1 or XP_085453724.1 or XP_085454129.1 or XP_085454277.1 or XP_085454330.1 or XP_085454636.1 or XP_085454643.1 or XP_085454829.1 or XP_085455431.1

12. S-Adenosyl-L-methionine + 3-Demethylubiquinone-9 <=> S-Adenosyl-L-homocysteine + Ubiquinone-9, EC 2.1.1.64
   C03226_3-Demethylubiquinone-9 + C00019_S-Adenosyl-L-methionine ⇌ C00021_S-Adenosyl-L-homocysteine + C01967_Ubiquinone-9  (mitochondria)
   Genes: XP_085452032.1 or XP_085452734.1 or XP_085452745.1 or XP_085453159.1 or XP_085453181.1 or XP_085453724.1 or XP_085454129.1 or XP_085454277.1 or XP_085454330.1 or XP_085454636.1 or XP_085454643.1 or XP_085454829.1 or XP_085455431.1

13. Demethylmenaquinol + S-Adenosyl-L-methionine <=> Menaquinol + S-Adenosyl-L-homocysteine, EC 2.1.1.163
   C19847_Demethylmenaquinol + C00019_S-Adenosyl-L-methionine ⇌ C00021_S-Adenosyl-L-homocysteine + C05819_Menaquinol  (mitochondria)
   Genes: XP_085455300.1

14. 2-Polyprenyl-6-methoxy-1,4-benzoquinone + S-Adenosyl-L-methionine <=> 2-Polyprenyl-3-methyl-6-methoxy-1,4-benzoquinone + S-Adenosyl-L-homocysteine, EC 2.1.1.201
   M8416_2-methoxy-6-all trans-nonaprenyl-1,4-benzoquinone + C00019_S-Adenosyl-L-methionine ⇌ C00021_S-Adenosyl-L-homocysteine + M8417_6-methoxy-3-methyl-2-all-trans-nonaprenyl-1,4-benzoquinone  (mitochondria)
   Genes: XP_085452032.1 or XP_085452734.1 or XP_085452745.1 or XP_085453159.1 or XP_085453181.1 or XP_085453724.1 or XP_085454129.1 or XP_085454277.1 or XP_085454330.1 or XP_085454636.1 or XP_085454643.1 or XP_085454829.1 or XP_085455300.1 or XP_085455431.1

15. H2O + 6-methoxy-3-methyl-2-all-trans-nonaprenyl-1,4-benzoquinone => 4 H+ + 3-Demethylubiquinone-9, EC 1.14.99.60
   M8417_6-methoxy-3-methyl-2-all-trans-nonaprenyl-1,4-benzoquinone + C00001 → C03226_3-Demethylubiquinone-9 + 4 C00080_H+  (mitochondria)

16. 2-methoxy-6-(all-trans-nonaprenyl)phenol + Oxygen + NADPH => NADP+ + H2O + 2-Methoxy-6-all-trans-nonaprenyl-1,4-benzoquinone + H2O, EC 1.14.13.240
   C00005_NADPH + C00007_Oxygen + M8415_2-methoxy-6-(all-trans-nonaprenyl)phenol + C00080_H+ → C00001 + M8416_2-methoxy-6-all trans-nonaprenyl-1,4-benzoquinone + C00006_NADP+  (mitochondria)

17. 2-Polyprenyl-6-methoxyphenol + Oxygen <=> 2-Polyprenyl-6-methoxy-1,4-benzoquinone + H2O
   C00007_Oxygen + C17552_2-Polyprenyl-6-methoxyphenol ⇌ C00001 + C17560_2-Polyprenyl-6-methoxy-1,4-benzoquinone  (mitochondria)

18. S-Adenosyl-L-methionine + 2-Methoxy-6-all-trans-nonaprenyl-1,4-benzoquinol => S-Adenosyl-L-homocysteine + 6-Methoxy-3-methyl-2-all-trans-nonaprenyl-1,4-benzoquinol, EC 2.1.1.201
   M8416_2-methoxy-6-all trans-nonaprenyl-1,4-benzoquinone + C00019_S-Adenosyl-L-methionine → C00021_S-Adenosyl-L-homocysteine + C19859_6-Methoxy-3-methyl-2-all-trans-polyprenyl-1,4-benzoquinol  (mitochondria)
   Genes: XP_085452032.1 or XP_085452734.1 or XP_085452745.1 or XP_085453159.1 or XP_085453181.1 or XP_085453724.1 or XP_085454129.1 or XP_085454277.1 or XP_085454330.1 or XP_085454636.1 or XP_085454643.1 or XP_085454829.1 or XP_085455300.1 or XP_085455431.1

19. S-Adenosyl-L-methionine + 3-(all-trans-nonaprenyl)benzene-1,2-diol--> S-Adenosyl-L-homocusteine + 2-methoxy-6-(all-trans-nonaprenyl)phenol, EC 2.1.1.222
   M8421_3-methoxy-4-hydroxy-5-all-trans-nonaprenylbenzoate + C00080_H+ → C00011 + M8415_2-methoxy-6-(all-trans-nonaprenyl)phenol  (mitochondria)
   Genes: XP_085453438.1

20. 3-demethylubiquinone-9 + S-Adenosyl-L-methionine => Ubiquinone-9 + S-Adenosyl-L-homocysteine, EC 2.1.1.64
   C03226_3-Demethylubiquinone-9 + C00019_S-Adenosyl-L-methionine → C00021_S-Adenosyl-L-homocysteine + C01967_Ubiquinone-9  (mitochondria)
   Genes: XP_085452032.1 or XP_085452734.1 or XP_085452745.1 or XP_085453159.1 or XP_085453181.1 or XP_085453724.1 or XP_085454129.1 or XP_085454277.1 or XP_085454330.1 or XP_085454636.1 or XP_085454643.1 or XP_085454829.1 or XP_085455431.1

21. all-trans-nonaprenyl diphosphate + 4-Hydroxybenzoate => 3-nonaprenyl-4-hydroxybenzoate + Diphosphate, EC 2.5.1.39
   C00156_4-Hydroxybenzoate + C04145_all-trans-Nonaprenyl diphosphate → C00013_Diphosphate + C03885_3-Nonaprenyl-4-hydroxybenzoate  (mitochondria)
   Genes: XP_085450702.1

22. 3-nonaprenyl-4-hydroxybenzoate + H+ => 2-nonaprenylphosphate, EC 4.1.1.98
   C00005_NADPH + C00007_Oxygen + C03885_3-Nonaprenyl-4-hydroxybenzoate → C00001 + M8422_3,4-dihydroxy-5-all-trans-nonaprenylbenzoate + C00006_NADP+  (mitochondria)
   Genes: XP_085452602.1

23. S-Adenosyl-L-methionine + 3,4-dihydroxy-5-all-trans-nonaprenylbenzoate => S-Adenosyl-L-homocysteine + 3-methoxy-4-hydroxy-5-all-trans-nonaprenylbenzoate, EC 2.1.1.114
   C00019_S-Adenosyl-L-methionine + M8422_3,4-dihydroxy-5-all-trans-nonaprenylbenzoate → C00021_S-Adenosyl-L-homocysteine + M8421_3-methoxy-4-hydroxy-5-all-trans-nonaprenylbenzoate  (mitochondria)
   Genes: XP_085452032.1 or XP_085452734.1 or XP_085452745.1 or XP_085453159.1 or XP_085453181.1 or XP_085453724.1 or XP_085454129.1 or XP_085454277.1 or XP_085454330.1 or XP_085454636.1 or XP_085454643.1 or XP_085454829.1 or XP_085455431.1

24. 2-Succinylbenzoyl-CoA <=> Spirodilactone + CoA
   C03160_2-Succinylbenzoyl-CoA ⇌ C06986_Spirodilactone + C00010_CoA  (cytoplasmic)

25. L-Tyrosine + 2-Oxoglutarate <=> 3-(4-Hydroxyphenyl)pyruvate + L-Glutamate, EC 2.6.1.57, 2.6.1.5, 2.6.1.1, 2.6.1.9
   C00082_L-Tyrosine + C00026_2-Oxoglutarate ⇌ C01179_3-(4-Hydroxyphenyl)pyruvate + C00025_L-Glutamate  (cytoplasmic)
   Genes: XP_085453977.1 or XP_085454906.1 or XP_085455205.1

26. 3-(4-Hydroxyphenyl)pyruvate + Oxygen <=> Homogentisate + CO2, EC 1.13.11.27
   C01179_3-(4-Hydroxyphenyl)pyruvate + C00007_Oxygen ⇌ C00544_Homogentisate + C00011  (cytoplasmic)
   Genes: XP_085452075.1

27. 2-Octaprenyl-6-methoxy-1,4-benzoquinone + S-Adenosyl-L-methionine => 2-Octaprenyl-3-methyl-6-methoxy-1,4-benzoquinone + S-Adenosyl-L-homocysteine, EC 2.1.1.201
   C00019_S-Adenosyl-L-methionine + C05813_2-Octaprenyl-6-methoxy-1,4-benzoquinone → C05814_2-Octaprenyl-3-methyl-6-methoxy-1,4-benzoquinone + C00021_S-Adenosyl-L-homocysteine  (cytoplasmic)
   Genes: XP_085452032.1 or XP_085452734.1 or XP_085452745.1 or XP_085453159.1 or XP_085453181.1 or XP_085453724.1 or XP_085454129.1 or XP_085454277.1 or XP_085454330.1 or XP_085454636.1 or XP_085454643.1 or XP_085454829.1 or XP_085455300.1 or XP_085455431.1

28. 2-Polyprenyl-6-hydroxyphenol + S-Adenosyl-L-methionine => 2-Polyprenyl-6-methoxyphenol + S-Adenosyl-L-homocysteine, EC 2.1.1.222
   C17551_2-Polyprenyl-6-hydroxyphenol + C00019_S-Adenosyl-L-methionine → C00021_S-Adenosyl-L-homocysteine + C17552_2-Polyprenyl-6-methoxyphenol  (mitochondria)
   Genes: XP_085452032.1 or XP_085452734.1 or XP_085452745.1 or XP_085453159.1 or XP_085453181.1 or XP_085453724.1 or XP_085454129.1 or XP_085454277.1 or XP_085454330.1 or XP_085454636.1 or XP_085454643.1 or XP_085454829.1 or XP_085455431.1

Genes: XP_085450702.1, XP_085452032.1, XP_085452734.1, XP_085452745.1, XP_085453159.1, XP_085453181.1, XP_085453724.1, XP_085454129.1, XP_085454277.1, XP_085454330.1, XP_085454636.1, XP_085454643.1, XP_085454829.1, XP_085455300.1, XP_085455431.1, XP_085452602.1, XP_085451420.1, XP_085451421.1, XP_085451422.1, XP_085453977.1, XP_085454906.1, XP_085455205.1, XP_085453438.1, XP_085452075.1

Subsystem: Ubiquinone and other terpenoid-quinone biosynthesis